Novobiocin biosynthesis in Rubrivivax gelatinosus (strain NBRC 100245 / IL144)
Subsystem of Path2Models BMID000000141363, a genome-scale metabolic model of Rubrivivax gelatinosus (strain NBRC 100245 / IL144). It holds 2 reactions and 7 genes.
The model assigns no subsystems; reactions are grouped by the KEGG pathway of their KEGG reaction, so a group may be only a fragment of its pathway. Arrows are two-way because the pipeline did not curate directions.

1. L-tyrosine:2-oxoglutarate aminotransferase (MNXR32524_i), EC 2.6.1.1, 2.6.1.5, 2.6.1.57, 2.6.1.9
   2-oxoglutarate + L-tyrosine zwitterion <=> 3-(4-hydroxyphenyl)pyruvate + L-glutamate  (intracellular)
   Genes: RGE_30830 or RGE_08600 or RGE_25530 or RGE_28890 or RGE_01740 or RGE_15380

2. Prephenate:NAD+ oxidoreductase(decarboxylating) (MNXR4402_i), EC 1.3.1.12, 1.3.1.43, 1.3.1.52
   prephenate + NAD(+) <=> NADH(2-) + CO(2) + 3-(4-hydroxyphenyl)pyruvate  (intracellular)
   Genes: RGE_13890